One subsystem of EMBL GEMs Fusicatenibacter saccharivorans 2789STDY5608849, a genome-scale metabolic model of Fusicatenibacter saccharivorans 2789STDY5608849: 5 reactions and 4 genes.
The model file names no subsystems; reactions are grouped by the subsystem or pathway that their identifiers have in BiGG, VMH, KEGG or MetaCyc, so a group may be only a fragment of its pathway.

1. Malic enzyme (NAD), EC 1.1.1.39
   L-Malate + NAD+ → CO2 + NADH + Pyruvate  (cytosol)
   Genes: WP_055227128.1

2. Malic enzyme (NADP), EC 1.1.1.40
   L-Malate + NADP+ → CO2 + NADPH + Pyruvate  (cytosol)
   Genes: WP_055227128.1

3. Inorganic diphosphatase, EC 3.6.1.1
   H2O + Diphosphate → H+ + 2 Phosphate  (cytosol)
   Genes: WP_055226312.1 or WP_055228686.1

4. Inorganic triphosphatase, EC 3.6.1.25
   H2O + Inorganic triphosphate → H+ + Phosphate + Diphosphate  (cytosol)
   Genes: WP_055228686.1

5. Phosphoenolpyruvate carboxykinase, EC 4.1.1.49
   ATP + Oxaloacetate → ADP + CO2 + Phosphoenolpyruvate  (cytosol)
   Genes: WP_022461055.1

Subsystem: Anaplerotic Reactions